One subsystem of AGORA2 Enterococcus faecalis B1623, a genome-scale metabolic model of Enterococcus faecalis B1623, version 2.01: 11 reactions and 1 gene.

- ATP + Cobinamide + H+ ⇌ Adenosyl cobinamide + triphosphate(5-) in the cytosol. Cobinamide adenyltransferase (EC 2.5.1.17), no gene assigned.
- Adenosyl cobinamide + ATP → Adenosyl cobinamide phosphate + ADP + H+ in the cytosol. Adenosyl cobinamide kinase (EC 2.7.1.156), no gene assigned.
- Adenosyl cobinamide phosphate + GTP + H+ → Adenosine-GDP-cobinamide + Diphosphate in the cytosol. Adenosyl cobinamide phosphate guanyltransferase (EC 2.7.1.156), no gene assigned.
- Adenosine-GDP-cobinamide + N1-(alpha-D-ribosyl)-5,6-dimethylbenzimidazole → Adenosylcobalamin + GMP + H+ in the cytosol. Adenosylcobalamin 5-phosphate synthase (EC 3.1.3.73), no gene assigned.
- 2 S-Adenosyl-L-methionine + Coproporphyrinogen III → 2 CO2 + 2 5-Deoxyadenosine + 2 L-methionine + Protoporphyrinogen IX in the cytosol. Oxygen Independent coproporphyrinogen-III oxidase (EC 1.3.99.22), no gene assigned.
- 3 Fumarate + Protoporphyrinogen IX → Protoporphyrin + 3 Succinate in the cytosol. protoporphyrinogen oxidase (anaerobic) (EC 1.3.3.4), no gene assigned.
- ATP + Cob(I)yrinate a,c diamide + H+ → Adenosyl cobyrinate diamide + triphosphate(5-) in the cytosol. cob(I)yrinic acid a,c-diamide adenosyltransferase (EC 2.5.1.17), encoded by 1157347.3.2011_31.peg.
- N1-(5-Phospho-alpha-D-ribosyl)-5,6-dimethylbenzimidazole + H2O → phosphate + N1-(alpha-D-ribosyl)-5,6-dimethylbenzimidazole in the cytosol. alpha-ribazole 5-phosphate phosphatase (EC 3.1.3.-), no gene assigned.
- 2 S-Adenosyl-L-methionine + Uroporphyrinogen III → 2 S-Adenosyl-L-homocysteine + dihydrosirohydrochlorin + H+ in the cytosol. uroporphyrinogen methyltransferase (EC 2.1.1.107), no gene assigned.
- dihydrosirohydrochlorin + NAD+ → H+ + NADH + sirohydrochlorin in the cytosol. sirohydrochlorin dehydrogenase (NAD) (EC 1.3.1.76, 2.1.1.107), no gene assigned.
- Fe2+ + sirohydrochlorin → 3 H+ + Siroheme in the cytosol. sirohydrochlorin ferrochelatase (EC 2.1.1.107, 1.3.1.76, 4.99.1.4), no gene assigned.

Subsystem: Vitamin B12 metabolism